Shigellosis - Enterobacter sp. T2
KEGG pathway enz05131
Organism: Enterobacter sp. T2 (Prokaryotes > Bacteria > Enterobacteria > Enterobacter)
Derived from the reference map by orthology, which does not show that the pathway is active here.
Only part of this genome's gene assignments is listed here.
Class: Human Diseases > Infectious disease: bacterial

[Genes]
  G0034_06770: type 1 fimbrial protein [K07345]
  G0034_09155: fimbrial protein [K07345]
  G0034_09170: fimbrial protein [K07345]
  G0034_12580: fimbrial protein [K07345]
